One subsystem of Path2Models BMID000000140681, a genome-scale metabolic model of Bacillus cereus (strain 03BB102): 20 reactions and 45 genes.
The model assigns no subsystems; reactions are grouped by the KEGG pathway of their KEGG reaction, so a group may be only a fragment of its pathway. Arrows are two-way because the pipeline did not curate directions.

1. pyruvate:pyruvate acetaldehydetransferase (decarboxylating), EC 2.2.1.6, 4.1.3.18
   H(+) + 2 pyruvate <=> CO(2) + 2-acetyllactate  (intracellular)
   Genes: BCA_0923 or BCA_1452 or BCA_1453 or BCA_1856 or BCA_1857 or MetaCyc_GH22_1815_MONOMER or MetaCyc_GH22_891_MONOMER or MetaCyc_GH22_1418_MONOMER or MetaCyc_GH22_1419_MONOMER or MetaCyc_GH22_1814_MONOMER
   KEGG R00006, R00226

2. 2,3-Dihydroxy-3-methylbutanoate:NADP+ oxidoreductase (isomerizing), EC 1.1.1.86
   H(+) + 2-acetyllactate + NADPH <=> NADP(+) + 2,3-dihydroxy-3-methylbutanoate  (intracellular)
   Genes: BCA_1454 or BCA_1858 or MetaCyc_GH22_1420_MONOMER or MetaCyc_GH22_1816_MONOMER
   KEGG R03051, R04439

3. 2,3-Dihydroxy-3-methylbutanoate hydro-lyase, EC 4.2.1.9
   2,3-dihydroxy-3-methylbutanoate <=> H2O + 3-methyl-2-oxobutanoate  (intracellular)
   Genes: BCA_1859 or MetaCyc_GH22_1817_MONOMER
   KEGG R01209, R04441

4. L-Valine:2-oxoglutarate aminotransferase, EC 2.6.1.42, 2.6.1.6
   3-methyl-2-oxobutanoate + L-glutamate <=> L-valine zwitterion + 2-oxoglutarate  (intracellular)
   Genes: BCA_1451 or BCA_1855 or BCA_4274 or MetaCyc_GH22_1417_MONOMER or MetaCyc_GH22_1813_MONOMER
   KEGG R01214

5. 5,10-Methylenetetrahydrofolate:3-methyl-2-oxobutanoate hydroxymethyltransferase, EC 2.1.2.11
   (6R)-5,10-methylenetetrahydrofolate + H2O + 3-methyl-2-oxobutanoate <=> (6S)-5,6,7,8-tetrahydrofolate + 2-dehydropantoate  (intracellular)
   Genes: BCA_1598 or MetaCyc_GH22_1560_MONOMER
   KEGG R01226

6. (R)-Pantoate:NADP+ 2-oxidoreductase, EC 1.1.1.169
   H(+) + NADPH + 2-dehydropantoate <=> NADP(+) + (R)-pantoate  (intracellular)
   Genes: BCA_1950 or BCA_4024 or MetaCyc_GH22_1908_MONOMER or MetaCyc_GH22_3965_MONOMER
   KEGG R02472

7. (R)-Pantoate:beta-alanine ligase (AMP-forming), EC 6.3.2.1
   H(+) + diphosphate(3-) + AMP + (R)-pantothenate <=> beta-alanine zwitterion + ATP + (R)-pantoate  (intracellular)
   Genes: BCA_1599 or MetaCyc_GH22_1561_MONOMER
   KEGG R02473

8. L-aspartate 1-carboxy-lyase (beta-alanine-forming), EC 4.1.1.11, 4.1.1.15
   H(+) + L-aspartate(1-) <=> CO(2) + beta-alanine zwitterion  (intracellular)
   Genes: BCA_1600 or MetaCyc_GH22_1562_MONOMER
   KEGG R00489

9. Pantothenate amidohydrolase, EC 3.5.1.22
   H2O + (R)-pantothenate <=> beta-alanine zwitterion + (R)-pantoate  (intracellular)
   Genes: BCA_1599
   KEGG R02474

10. N-[(R)-4'-Phosphopantothenoyl]-L-cysteine carboxy-lyase, EC 4.1.1.36
   H(+) + N-[(R)-4-phosphonatopantothenoyl]-L-cysteinate <=> CO(2) + D-pantetheine 4'-phosphate  (intracellular)
   Genes: BCA_3969 or MetaCyc_GH22_3913_MONOMER
   KEGG R03269

11. ATP:pantothenate 4'-phosphotransferase, EC 2.7.1.33, 2.7.1.34
   H(+) + D-pantetheine 4'-phosphate + ADP <=> pantetheine + ATP  (intracellular)
   Genes: BCA_0078 or BCA_2979
   KEGG R02971

12. ATP:pantetheine-4'-phosphate adenylyltransferase, EC 2.7.7.3
   H(+) + ATP + D-pantetheine 4'-phosphate <=> diphosphate(3-) + 3'-dephospho-CoA(2-)  (intracellular)
   Genes: BCA_4032 or MetaCyc_GH22_3974_MONOMER
   KEGG R03035

13. ATP:dephospho-CoA 3'-phosphotransferase, EC 2.7.1.24
   H(+) + CoA + ADP <=> ATP + 3'-dephospho-CoA(2-)  (intracellular)
   Genes: BCA_4694 or MetaCyc_GH22_4627_MONOMER
   KEGG R00130

14. Dephospho-CoA nucleotidohydrolase, EC 3.6.1.9
   H2O + 3'-dephospho-CoA(2-) <=> 2 H(+) + AMP + D-pantetheine 4'-phosphate  (intracellular)
   Genes: BCA_4032
   KEGG R03036

15. [Acyl-carrier-protein] 4'-pantetheine-phosphohydrolase, EC 3.1.4.14
   H2O + holo-[acyl-carrier protein] <=> apo-[acyl-carrier protein] + D-pantetheine 4'-phosphate  (intracellular)
   KEGG R01623

16. CoA:apo-[acyl-carrier-protein] pantetheinephosphotransferase, EC 2.7.8.-, 2.7.8.7
   CoA + apo-[acyl-carrier protein] <=> adenosine 3',5'-bisphosphate + holo-[acyl-carrier protein]  (intracellular)
   Genes: BCA_0287 or BCA_2442 or MetaCyc_GH22_2399_MONOMER or MetaCyc_GH22_277_MONOMER
   KEGG R01625

17. (R)-4'-Phosphopantothenate:L-cysteine ligase, EC 6.3.2.5
   H(+) + diphosphate(3-) + AMP + N-[(R)-4-phosphonatopantothenoyl]-L-cysteinate <=> ATP + (R)-4'-phosphopantothenate + L-cysteine zwitterion  (intracellular)
   Genes: BCA_3969
   KEGG R04230

18. (R)-4'-Phosphopantothenate:L-cysteine ligase, EC 6.3.2.5
   (R)-4'-phosphopantothenate + L-cysteine zwitterion + CTP(3-) <=> H(+) + diphosphate(3-) + CMP + N-[(R)-4-phosphonatopantothenoyl]-L-cysteinate  (intracellular)
   Genes: BCA_3969 or MetaCyc_GH22_3913_MONOMER
   KEGG R04231

19. ATP:pantothenate 4'-phosphotransferase, EC 2.7.1.33
   H(+) + N-[(R)-4-phosphonatopantothenoyl]-L-cysteinate + ADP <=> ATP + N-[(R)-pantothenoyl]-L-cysteinate  (intracellular)
   Genes: BCA_0078 or BCA_2979
   KEGG R04391

20. ATP:pantothenate 4'-phosphotransferase, EC 2.7.1.33
   H(+) + (R)-4'-phosphopantothenate + ADP <=> ATP + (R)-pantothenate  (intracellular)
   Genes: BCA_0078 or BCA_2979 or MetaCyc_GH22_76_MONOMER or MetaCyc_GH22_2933_MONOMER
   KEGG R03018

Subsystem: Pantothenate and CoA biosynthesis